A KEGG organism pathway
Organism: Pseudomonas putida DLL-E4 (Prokaryotes > Bacteria > other Gammaproteobacteria > Pseudomonas)
Derived from the reference map by orthology, which does not show that the pathway is active here.

[Reaction sequence 1]
Step 1: D-Fructose 6-phosphate => D-Glucosamine 6-phosphate. L-Glutamine + D-Fructose 6-phosphate <=> L-Glutamate + D-Glucosamine 6-phosphate (R00768, EC 2.6.1.16). Catalysed by glutamine---fructose-6-phosphate transaminase (isomerizing): DW66_0001.
Step 2: D-Glucosamine 6-phosphate <=> alpha-D-Glucosamine 1-phosphate. alpha-D-Glucosamine 1-phosphate <=> D-Glucosamine 6-phosphate (R02060, EC 5.4.2.10). Catalysed by phosphoglucosamine mutase: DW66_4954.
Step 3: alpha-D-Glucosamine 1-phosphate => N-Acetyl-alpha-D-glucosamine 1-phosphate. Acetyl-CoA + alpha-D-Glucosamine 1-phosphate <=> CoA + N-Acetyl-alpha-D-glucosamine 1-phosphate (R05332, EC 2.3.1.157). Catalysed by bifunctional UDP-N-acetylglucosamine pyrophosphorylase / glucosamine-1-phosphate N-acetyltransferase: DW66_0003.
Step 4: N-Acetyl-alpha-D-glucosamine 1-phosphate => UDP-N-acetyl-alpha-D-glucosamine. UTP + N-Acetyl-alpha-D-glucosamine 1-phosphate <=> Diphosphate + UDP-N-acetyl-alpha-D-glucosamine (R00416, EC 2.7.7.23). Catalysed by bifunctional UDP-N-acetylglucosamine pyrophosphorylase / glucosamine-1-phosphate N-acetyltransferase: DW66_0003.
Step 5: UDP-N-acetyl-alpha-D-glucosamine => UDP-N-acetyl-3-(1-carboxyvinyl)-D-glucosamine. Phosphoenolpyruvate + UDP-N-acetyl-alpha-D-glucosamine <=> UDP-N-acetyl-3-(1-carboxyvinyl)-D-glucosamine + Orthophosphate (R00660, EC 2.5.1.7). Catalysed by UDP-N-acetylglucosamine 1-carboxyvinyltransferase: DW66_0956.
Step 6: UDP-N-acetyl-3-(1-carboxyvinyl)-D-glucosamine => UDP-N-acetylmuramate. UDP-N-acetylmuramate + NAD+ <=> UDP-N-acetyl-3-(1-carboxyvinyl)-D-glucosamine + NADH + H+ (R03191, EC 1.3.1.98). Catalysed by UDP-N-acetylmuramate dehydrogenase: DW66_1823. Alternatively: UDP-N-acetylmuramate + NADP+ <=> UDP-N-acetyl-3-(1-carboxyvinyl)-D-glucosamine + NADPH + H+ (R03192, EC 1.3.1.98). Catalysed by UDP-N-acetylmuramate dehydrogenase: DW66_1823.

[Reaction sequence 2]
Step 1: 1,6-Anhydro-N-acetyl-beta-muramate => N-Acetylmuramic acid 6-phosphate. ATP + 1,6-Anhydro-N-acetyl-beta-muramate + H2O <=> ADP + N-Acetylmuramic acid 6-phosphate (R12755, EC 2.7.1.170). Catalysed by anhydro-N-acetylmuramic acid kinase: DW66_0442.
Step 2: N-Acetylmuramic acid 6-phosphate => N-Acetylmuramate. N-Acetylmuramic acid 6-phosphate + H2O <=> N-Acetylmuramate + Orthophosphate (R11785, EC 3.1.3.105). Catalysed by N-acetyl-D-muramate 6-phosphate phosphatase: DW66_1694.
Step 3: N-Acetylmuramate => N-Acetylmuramic acid alpha-1-phosphate. N-Acetylmuramate + ATP <=> N-Acetylmuramic acid alpha-1-phosphate + ADP (R11024, EC 2.7.1.221). Catalysed by N-acetylmuramate 1-kinase: DW66_0414.
Step 4: N-Acetylmuramic acid alpha-1-phosphate => UDP-N-acetylmuramate. N-Acetylmuramic acid alpha-1-phosphate + UTP <=> UDP-N-acetylmuramate + Diphosphate (R11025, EC 2.7.7.99). Catalysed by N-acetyl-alpha-D-muramate 1-phosphate uridylyltransferase: DW66_0415.

[Reaction sequence 3]
Step 1: alpha-D-Glucose => alpha-D-Glucose 6-phosphate. ATP + alpha-D-Glucose <=> ADP + alpha-D-Glucose 6-phosphate (R01786, EC 2.7.1.2). Catalysed by glucokinase: DW66_0999, DW66_1324.
Step 2: alpha-D-Glucose 6-phosphate <=> D-Glucose 1-phosphate. D-Glucose 1-phosphate <=> alpha-D-Glucose 6-phosphate (R00959, EC 5.4.2.2). Catalysed by phosphoglucomutase: DW66_3344; phosphomannomutase / phosphoglucomutase: DW66_5708.
Step 3: D-Glucose 1-phosphate <=> UDP-glucose. UTP + D-Glucose 1-phosphate <=> Diphosphate + UDP-glucose (R00289, EC 2.7.7.9). Catalysed by UTP--glucose-1-phosphate uridylyltransferase: DW66_3732.

[Reaction sequence 4]
Step 1: D-Fructose 6-phosphate <=> D-Mannose 6-phosphate. D-Mannose 6-phosphate <=> D-Fructose 6-phosphate (R00772, EC 5.3.1.8). Catalysed by mannose-1-phosphate guanylyltransferase / mannose-6-phosphate isomerase: DW66_4805.
Step 2: D-Mannose 6-phosphate <=> D-Mannose 1-phosphate (R01818, EC 5.4.2.8). Catalysed by phosphomannomutase / phosphoglucomutase: DW66_5708.
Step 3: D-Mannose 1-phosphate <=> GDP-mannose. GTP + D-Mannose 1-phosphate <=> Diphosphate + GDP-mannose (R00885, EC 2.7.7.13). Catalysed by mannose-1-phosphate guanylyltransferase / mannose-6-phosphate isomerase: DW66_4805.

[Further reactions]
* UDP-glucose => UDP-glucuronate. UDP-glucose + H2O + 2 NAD+ <=> UDP-glucuronate + 2 NADH + 2 H+ (R00286, EC 1.1.1.22). Catalysed by UDPglucose 6-dehydrogenase: DW66_3256.
* UDP-glucose <=> UDP-alpha-D-galactose (R00291, EC 5.1.3.2). Catalysed by UDP-glucose 4-epimerase: DW66_0512, DW66_3057.
* UDP-N-acetyl-alpha-D-glucosamine <=> UDP-N-acetyl-D-mannosamine (R00420, EC 5.1.3.14). Catalysed by UDP-N-acetylglucosamine 2-epimerase (non-hydrolysing): DW66_1734.
* N-Acetyl-D-glucosamine => N-Acetyl-alpha-D-glucosamine 1-phosphate. N-Acetyl-D-glucosamine + ATP <=> N-Acetyl-alpha-D-glucosamine 1-phosphate + ADP (R08968, EC 2.7.1.162, 2.7.1.-). Catalysed by N-acetylmuramate 1-kinase: DW66_0414.
* Chitobiose => N-Acetyl-D-glucosamine. Chitobiose + H2O <=> 2 N-Acetyl-D-glucosamine (R00022, EC 3.2.1.52). Catalysed by beta-N-acetylhexosaminidase: DW66_2002, DW66_2003.
* alpha-D-Glucose 6-phosphate <=> beta-D-Fructose 6-phosphate (R02740, EC 5.3.1.9). Catalysed by glucose-6-phosphate isomerase: DW66_4938.
* alpha-D-Glucose 6-phosphate <=> D-Fructose 6-phosphate (R13199, EC 5.3.1.9). Catalysed by glucose-6-phosphate isomerase: DW66_4938.
* D-Glucose 1-phosphate => dTDP-glucose. dTTP + D-Glucose 1-phosphate <=> Diphosphate + dTDP-glucose (R02328, EC 2.7.7.24). Catalysed by glucose-1-phosphate thymidylyltransferase: DW66_1714.
* GDP-mannose => GDP-D-mannuronate. GDP-mannose + H2O + 2 NAD+ <=> GDP-D-mannuronate + 2 NADH + 2 H+ (R00880, EC 1.1.1.132). Catalysed by GDP-mannose 6-dehydrogenase: DW66_4794.

The pathway described above: Amino sugar and nucleotide sugar metabolism - Pseudomonas putida DLL-E4
KEGG pathway ppud00520
Class: Metabolism > Glycan biosynthesis and metabolism

[Modules complete in this genome]
* UDP-Glc biosynthesis, Glc => UDP-Glc (M00549)
* UDP-GlcNAc biosynthesis, prokaryotes, Fru-6P => UDP-GlcNAc (M00909)
* UDP-MurNAc biosynthesis, Fru-6P => UDP-MurNAc (M00995)
* UDP-MurNAc biosynthesis, anhMurNAc => UDP-MurNAc (M00996)
* GDP-Man biosynthesis, Fru-6P => GDP-Man (M01000)
